Glycerophospholipid metabolism in Shewanella oneidensis
Subsystem of Shewanella_oneidensis_MR-1_SEED_model (yw595/SEED), a genome-scale metabolic model of Shewanella oneidensis. It holds 6 reactions and 6 genes.
The model file names no subsystems; reactions are grouped by the subsystem or pathway that their identifiers have in BiGG, VMH, KEGG or MetaCyc, so a group may be only a fragment of its pathway.

1. CTP:phosphatidate cytidyltransferase, EC 2.7.7.41
   CTP + 1,2-diacyl-sn-glycerol 3-phosphate ⇌ PPi + CDP-diacylglycerol  (cytosol)
   Genes: peg.1470

2. CDPdiacylglycerol:sn-glycerol-3-phosphate 3-phosphatidyltransferase, EC 2.7.8.5
   Glycerol-3-phosphate + CDP-diacylglycerol ⇌ CMP + Phosphatidylglycerophosphate  (cytosol)
   Genes: peg.1670

3. Phosphatidylglycerophosphate phosphohydrolase, EC 3.1.3.27
   H2O + Phosphatidylglycerophosphate → Phosphate + H+ + Phosphatidylglycerol  (cytosol)
   Genes: peg.3126orpeg.3889

4. sn-Glycero-3-phosphoethanolamine glycerophosphohydrolase, EC 3.1.4.46
   H2O + Glycerophosphoethanolamine → Glycerol-3-phosphate + Aminoethanol  (cytosol)
   Genes: peg.538

5. sn-Glycerol-3-phosphate:NADP+ 2-oxidoreductase, EC 1.1.1.94
   NADP + Glycerol-3-phosphate ⇌ NADPH + H+ + Glycerone-phosphate  (cytosol)
   Genes: peg.51

6. Phsophatidyl-L-serine carboxy-lyase, EC 4.1.1.65
   H+ + ps_BS → CO2 + Phosphatidylethanolamine  (cytosol)
   Genes: peg.541